m9-EX_fer_e:2.91Context_Model (extrevaro/e-merlin): Heavy Metal Tolerance
Organism: Pseudomonas putida KT2440
13 reactions and 12 genes.
The model file names no subsystems; reactions are grouped by the subsystem or pathway that their identifiers have in BiGG, VMH, KEGG or MetaCyc, so a group may be only a fragment of its pathway.

- Arsenite [cytosol] + H+ [periplasm] => Arsenite [periplasm] + H+ [cytosol]. Arsenite transporter via proton antiport  periplasm, encoded by PP_1929 or PP_2717.
- Cadmium [cytosol] + H+ [periplasm] => Cadmium [extracellular space] + H+ [cytosol]. Cadmium  Cd2  transport out via proton antiport  cytosolexternal, encoded by PP_0043 and PP_0044 and PP_0045.
- Cadmium [periplasm] + H+ [periplasm] => Cadmium [extracellular space] + H+ [cytosol]. Cadmium  Cd2  transport out via proton antiport  periplasmexternal, encoded by PP_0043 and PP_0044 and PP_0045.
- Chromate + 2 H+ + 2 Nicotinamide adenine dinucleotide - reduced + 2 O2 => Chromite + 2 Hydrogen peroxide + 2 Nicotinamide adenine dinucleotide + Superoxide anion in the cytosol. Chromate reductase, encoded by PP_4138.
- Chromite [cytosol] + H+ [periplasm] => Chromite [periplasm] + H+ [cytosol]. Chromite transport out via proton antiport  cytoplasm to periplasm, encoded by PP_2556.
- Chromate + 2 H+ + 2 Nicotinamide adenine dinucleotide phosphate - reduced + 2 O2 => Chromite + 2 Hydrogen peroxide + 2 Nicotinamide adenine dinucleotide phosphate + Superoxide anion in the cytosol. Chromate reductase, encoded by PP_4138.
- Copper [cytosol] + H+ [periplasm] + Potassium [periplasm] => Copper [periplasm] + H+ [cytosol] + Potassium [cytosol]. Copper  Cu2  transport out via proton antiport  periplasm, encoded by PP_0026.
- ATP C10H12N5O13P3 [cytosol] + H2O [cytosol] + Pb2 [cytosol] => ADP C10H12N5O10P2 [cytosol] + H+ [cytosol] + Pb2 [periplasm] + Phosphate [cytosol]. Lead  Pb2  ABC transporter  efflux  periplasm, encoded by PP_5139.
- H+ [periplasm] + Pb2 [periplasm] => H+ [cytosol] + Pb2 [extracellular space]. Lead  Pb2  transport out via proton antiport  periplasmexternal, encoded by PP_0043 and PP_0044 and PP_0045.
- H+ [periplasm] + Pb2 [cytosol] => H+ [cytosol] + Pb2 [extracellular space]. Lead  Pb2  transport out via proton antiport  cytosolexternal, encoded by PP_0043 and PP_0044 and PP_0045.
- H+ [periplasm] + Antimonite [cytosol] => H+ [cytosol] + Antimonite [periplasm]. Antimonite transporter via proton antiport  periplasm, encoded by PP_1929 or PP_2717.
- H+ [periplasm] + Zinc [cytosol] => H+ [cytosol] + Zinc [extracellular space]. Zinc  Zn2  transport out via proton antiport  cytosolexternal, encoded by (PP_0043 and PP_0044 and PP_0045) or (PP_2408 and PP_2409 and PP_2410).
- H+ [periplasm] + Zinc [periplasm] => H+ [cytosol] + Zinc [extracellular space]. Zinc  Zn2  transport out via proton antiport  periplasmexternal, encoded by (PP_0043 and PP_0044 and PP_0045) or (PP_2408 and PP_2409 and PP_2410).

Genes: PP_1929, PP_2717, PP_0043, PP_0044, PP_0045, PP_2556, PP_4138, PP_0026, PP_5139, PP_2408, PP_2409, PP_2410